One subsystem of output_orthofinder_from_ec042 (PaulineGHG/aucomana), a genome-scale metabolic model of an organism or community that the file does not name: 3 reactions and 3 genes.

1. coenzyme A biosynthesis bifunctional protein [includes: phosphopantothenoylcysteine decarboxylase; phosphopantothenate-cysteine ligase]
   H+ + (R)-4'-phosphopantothenoyl-L-cysteine => 4'-phosphopantetheine + CO2  (cytosol)
   Genes: c4463

2. phosphopantetheine adenylyltransferase
   H+ + 4'-phosphopantetheine + ATP => 3'-dephospho-CoA + diphosphate  (cytosol)
   Genes: c4458

3. dephospho-CoA kinase
   3'-dephospho-CoA + ATP => H+ + CoA + ADP  (cytosol)
   Genes: c0123

Genes: c0123, c4463, c4458

Subsystem: coenzyme A biosynthesis II (eukaryotic)